Miscellaneous in Streptococcus agalactiae str Gottschalk 31825
Subsystem of AGORA2 Streptococcus agalactiae str Gottschalk 31825, a genome-scale metabolic model of Streptococcus agalactiae str Gottschalk 31825, version 2.01. It holds 8 reactions and 11 genes.

reaction | equation | compartment | EC | gene rule | PMID
D-Glyceraldehyde 3-phosphate phosphatase | L-arginine + Glyceraldehyde 3-phosphate ⇌ H+ + L-N2-(2-Carboxyethyl)arginine + phosphate | cytosol | - | WP_001226236.1 or SAG0213_RS112825 or WP_000357884.1 or SAG0213_RS112940 | -
Carboxylic Acid Dissociation | CO2 + H2O ⇌ H+ + Bicarbonate | cytosol | 4.2.1.1 | SAG0213_RS115550 or (WP_000214746.1 or WP_000683376.1) | -
alcohol:NAD+ oxidoreductase | 2-Hydroxymethylnaphthalene + NAD+ ⇌ 2-Naphthaldehyde + H+ + NADH | cytosol | - | QOR44_RS07990 [WP_001200719.1] or SAG0213_RS114635 or SAG0213_RS114630 | -
alcohol:NAD+ oxidoreductase | 1-Hydroxymethylnaphthalene + NAD+ ⇌ 1-Naphthaldehyde + H+ + NADH | cytosol | - | SAG0213_RS114635 or QOR44_RS07990 [WP_001200719.1] or SAG0213_RS114630 | -
primary_alcohol:NAD+ oxidoreductase | Primary alcohol + NAD+ ⇌ Aldehyde + H+ + NADH | cytosol | - | QOR44_RS07990 [WP_001200719.1] or SAG0213_RS114635 or SAG0213_RS114630 | -
Secondary_alcohol:NAD+ oxidoreductase | Secondary alcohol + NAD+ ⇌ H+ + Ketone + NADH | cytosol | - | SAG0213_RS114630 or QOR44_RS07990 [WP_001200719.1] or SAG0213_RS114635 | -
CTP:D-Tagatose 6-Phosphate 1-Phosphotransferase | D-tagatofuranose 6-phosphate(2-) + CTP ⇌ D-tagatofuranose 1,6-bisphosphate(4-) + CDP + H+ | cytosol | - | SAG0213_RS116495 | -
ITP:D-Tagatose 6-Phosphate 1-Phosphotransferase | D-tagatofuranose 6-phosphate(2-) + ITP(3-) ⇌ D-tagatofuranose 1,6-bisphosphate(4-) + H+ + IDP(3-) | cytosol | - | SAG0213_RS116495 | -

Genes: WP_001226236.1, SAG0213_RS112825, WP_000357884.1, SAG0213_RS112940, SAG0213_RS115550, WP_000214746.1, WP_000683376.1, QOR44_RS07990, SAG0213_RS114635, SAG0213_RS114630, SAG0213_RS116495